A KEGG organism pathway
Organism: Bacillus subtilis subsp. subtilis OH 131.1 (Prokaryotes > Bacteria > Bacilli > Bacillus)
Genes are placed on KEGG's reference pathway by orthology. The organism may not use every step.

[Reaction sequence 1]
1) Nitrate => Nitrite. Nitrite + Acceptor + H2O <=> Nitrate + Reduced acceptor (R00798, EC 1.7.99.-). Catalysed by nitrate reductase / nitrite oxidoreductase, alpha subunit: narZ (Q433_20500); nitrate reductase / nitrite oxidoreductase, beta subunit: narH (Q433_20495); assimilatory nitrate reductase catalytic subunit: Q433_01980; nitrate reductase gamma subunit: Q433_20485.
2) Nitrite => Ammonia. Ammonia + 3 NAD+ + 2 H2O <=> Nitrite + 3 NADH + 3 H+ (R00787, EC 1.7.1.4). Catalysed by nitrite reductase [NAD(P)H] small subunit: Q433_01970; nitrite reductase [NAD(P)H] large subunit: Q433_01975, Q433_01985. Alternatively: Ammonia + 3 NADP+ + 2 H2O <=> Nitrite + 3 NADPH + 3 H+ (R00789, EC 1.7.1.4). Catalysed by nitrite reductase [NAD(P)H] small subunit: Q433_01970; nitrite reductase [NAD(P)H] large subunit: Q433_01975, Q433_01985.

[Further reactions]
* Nitrate => Nitrite. Nitrate + Hydroquinone <=> Nitrite + Quinone + H2O (R09497, EC 1.7.5.1). Catalysed by nitrate reductase / nitrite oxidoreductase, alpha subunit: narZ; nitrate reductase / nitrite oxidoreductase, beta subunit: narH; nitrate reductase gamma subunit: Q433_20485.

This pathway is Nitrogen cycle - Bacillus subtilis subsp. subtilis OH 131.1.
KEGG pathway bsus01310
Class: Pathway map

[Modules complete in this genome]
* Assimilatory nitrate reduction, nitrate => ammonia (M00531)
